Nucleotide salvage pathway in Bacillus atrophaeus 1013 2
Subsystem of AGORA2 Bacillus atrophaeus 1013 2, a genome-scale metabolic model of Bacillus atrophaeus 1013 2, version 2.01. It holds 4 reactions and 6 genes.

reaction | equation | compartment | EC | gene rule | PMID
Adenine Phosphoribosyltransferase | Adenine + 5-Phospho-alpha-D-ribose 1-diphosphate => AMP + Diphosphate | cytosol | 2.4.2.7, 2.4.2.8 | AAHT65_RS20765 or BATR132_RS00045 | -
Guanine Phosphoribosyltransferase | Guanine + 5-Phospho-alpha-D-ribose 1-diphosphate => GMP + Diphosphate | cytosol | 2.4.2.22, 2.4.2.7, 2.4.2.8 | BATR132_RS17570 | -
Hypoxanthine Phosphoribosyltransferase (Hypoxanthine) | Hypoxanthine + 5-Phospho-alpha-D-ribose 1-diphosphate => IMP + Diphosphate | cytosol | 2.4.2.8 | BATR132_RS17570 | -
uracil phosphoribosyltransferase | 5-Phospho-alpha-D-ribose 1-diphosphate + uracil => Diphosphate + UMP | cytosol | 2.4.2.9 | (BATR132_RS05975 or BATR132_RS12350 or upp) and BATR132_RS12350 | -

Genes: AAHT65_RS20765, BATR132_RS00045, BATR132_RS17570, BATR132_RS05975, BATR132_RS12350, upp